Cardiolipin Biosynthesis CL(8:0/12:0/15:0/i-22:0) (SMP0668074)

Organism: Rattus norvegicus
Category: Metabolite Pathway / Metabolic
Propagated by homology from SMP0227098

Description:
Cardiolipin (CL) is an important component of the inner mitochondrial membrane where it constitutes about 20% of the total lipid composition. It is essential for the optimal function of numerous enzymes that are involved in mitochondrial energy metabolism (Wikipedia). Cardiolipin biosynthesis occurs mainly in the mitochondria, but there also exists an alternative synthesis route for CDP-diacylglycerol that takes place in the endoplasmic reticulum. This second route may supplement this pathway. All membrane-localized enzymes are coloured dark green in the image. First, dihydroxyacetone phosphate (or glycerone phosphate) from glycolysis is used by the cytosolic enzyme glycerol-3-phosphate dehydrogenase [NAD(+)] to synthesize sn-glycerol 3-phosphate. Second, the mitochondrial outer membrane enzyme glycerol-3-phosphate acyltransferase esterifies an acyl-group to the sn-1 position of sn-glycerol 3-phosphate to form 1-acyl-sn-glycerol 3-phosphate (lysophosphatidic acid or LPA). Third, the enzyme 1-acyl-sn-glycerol-3-phosphate acyltransferase converts LPA into phosphatidic acid (PA or 1,2-diacyl-sn-glycerol 3-phosphate) by esterifying an acyl-group to the sn-2 position of the glycerol backbone. PA is then transferred to the inner mitochondrial membrane to continue cardiolipin synthesis. Fourth, magnesium-dependent phosphatidate cytidylyltransferase catalyzes the conversion of PA into CDP-diacylglycerol. Fifth, CDP-diacylglycerol--glycerol-3-phosphate 3-phosphatidyltransferase synthesizes phosphatidylglycerophosphate (PGP). Sixth, phosphatidylglycerophosphatase and protein-tyrosine phosphatase dephosphorylates PGP to form phosphatidylglycerol (PG). Last, cardiolipin synthase catalyzes the synthesis of cardiolipin by transferring a phosphatidyl group from a second CDP-diacylglycerol to PG. It requires a divalent metal cation cofactor.

References:
PMID 15057822, PMID 22673903, PMID 15489334, PMID 15632090